One subsystem of blankName (saracardoso/Metabolic_Models), a genome-scale metabolic model of Homo sapiens: 4034 reactions and 586 genes (part 21 of 21).

3911. Transport of Sphingomyelin (D18:1/16:1), Vescicular Transport, EC 3.6.3.1
   Sm (D18:1/16:1), Sphingomyelin [extracellular] => Sm (D18:1/16:1), Sphingomyelin [cytosol]
   Evidence: PMID 11581500, 10856719

3912. Transport of Sphingomyelin (D18:1/16:1), Active Transport, EC 3.6.3.44
   ATP [cytosol] + H2O [cytosol] + Sm (D18:1/16:1), Sphingomyelin [cytosol] => ADP [cytosol] + H+ [cytosol] + Pi [cytosol] + Sm (D18:1/16:1), Sphingomyelin [extracellular]
   Genes: ABCB1 or ABCC1

3913. Transport of Sphingomyelin (D18:1/17:0), EC 2.3.1.13
   Sm (D18:1/17:0), Sphingomyelin [cytosol] => Sm (D18:1/17:0), Sphingomyelin [extracellular] Closed in the default model.

3914. Transport of Sphingomyelin (D18:1/17:0), Vescicular, EC 3.6.3.1
   Sm (D18:1/17:0), Sphingomyelin [extracellular] => Sm (D18:1/17:0), Sphingomyelin [cytosol]
   Evidence: PMID 11581500, 10856719

3915. Transport of Sphingomyelin (D18:1/17:0), Active, EC 3.6.3.44
   ATP [cytosol] + H2O [cytosol] + Sm (D18:1/17:0), Sphingomyelin [cytosol] => ADP [cytosol] + H+ [cytosol] + Pi [cytosol] + Sm (D18:1/17:0), Sphingomyelin [extracellular]
   Genes: ABCB1 or ABCC1

3916. Transport of Sphingomyelin (D18:1/18:0)
   Sm (D18:1/18:0), Sphingomyelin [cytosol] => Sm (D18:1/18:0), Sphingomyelin [extracellular] Closed in the default model.

3917. Transport of Sphingomyelin (D18:1/18:0), Vescicular
   Sm (D18:1/18:0), Sphingomyelin [extracellular] => Sm (D18:1/18:0), Sphingomyelin [cytosol]
   Evidence: PMID 11581500, 10856719

3918. Transport of Sphingomyelin (D18:1/18:0), Active, EC 3.6.3.44
   ATP [cytosol] + H2O [cytosol] + Sm (D18:1/18:0), Sphingomyelin [cytosol] => ADP [cytosol] + H+ [cytosol] + Pi [cytosol] + Sm (D18:1/18:0), Sphingomyelin [extracellular]
   Genes: ABCB1 or ABCC1

3919. Transport of Sphingomyelin (D18:1/18:1)
   Sm (D18:1/18:1), Sphingomyelin [cytosol] => Sm (D18:1/18:1), Sphingomyelin [extracellular] Closed in the default model.

3920. Transport of Sphingomyelin (D18:1/18:1), Vescicular
   Sm (D18:1/18:1), Sphingomyelin [extracellular] => Sm (D18:1/18:1), Sphingomyelin [cytosol]
   Evidence: PMID 11581500, 10856719

3921. Transport of Sphingomyelin (D18:1/18:1), Active, EC 3.6.3.44
   ATP [cytosol] + H2O [cytosol] + Sm (D18:1/18:1), Sphingomyelin [cytosol] => ADP [cytosol] + H+ [cytosol] + Pi [cytosol] + Sm (D18:1/18:1), Sphingomyelin [extracellular]
   Genes: ABCB1 or ABCC1

3922. Transport of Sphingomyelin (D18:1/20:0)
   Sm (D18:1/20:0), Sphingomyelin [cytosol] => Sm (D18:1/20:0), Sphingomyelin [extracellular] Closed in the default model.

3923. Transport of Sphingomyelin (D18:1/20:0), Vescicular
   Sm (D18:1/20:0), Sphingomyelin [extracellular] => Sm (D18:1/20:0), Sphingomyelin [cytosol]
   Evidence: PMID 11581500, 10856719

3924. Transport of Sphingomyelin (D18:1/20:0), Active, EC 3.6.3.44
   ATP [cytosol] + H2O [cytosol] + Sm (D18:1/20:0), Sphingomyelin [cytosol] => ADP [cytosol] + H+ [cytosol] + Pi [cytosol] + Sm (D18:1/20:0), Sphingomyelin [extracellular]
   Genes: ABCB1 or ABCC1

3925. Transport of Sphingomyelin (D18:1/20:1)
   Sm (D18:1/20:1), Sphingomyelin [cytosol] => Sm (D18:1/20:1), Sphingomyelin [extracellular] Closed in the default model.

3926. Transport of Sphingomyelin (D18:1/20:1), Vescicular
   Sm (D18:1/20:1), Sphingomyelin [extracellular] => Sm (D18:1/20:1), Sphingomyelin [cytosol]
   Evidence: PMID 11581500, 10856719

3927. Transport of Sphingomyelin (D18:1/20:1), Active, EC 3.6.3.44
   ATP [cytosol] + H2O [cytosol] + Sm (D18:1/20:1), Sphingomyelin [cytosol] => ADP [cytosol] + H+ [cytosol] + Pi [cytosol] + Sm (D18:1/20:1), Sphingomyelin [extracellular]
   Genes: ABCB1 or ABCC1

3928. Transport of Sphingomyelin (D18:1/21:0)
   Sm (D18:1/21:0), Sphingomyelin [cytosol] => Sm (D18:1/21:0), Sphingomyelin [extracellular] Closed in the default model.

3929. Transport of Sphingomyelin (D18:1/21:0), Vescicular
   Sm (D18:1/21:0), Sphingomyelin [extracellular] => Sm (D18:1/21:0), Sphingomyelin [cytosol]
   Evidence: PMID 11581500, 10856719

3930. Transport of Sphingomyelin (D18:1/21:0), Active, EC 3.6.3.44
   ATP [cytosol] + H2O [cytosol] + Sm (D18:1/21:0), Sphingomyelin [cytosol] => ADP [cytosol] + H+ [cytosol] + Pi [cytosol] + Sm (D18:1/21:0), Sphingomyelin [extracellular]
   Genes: ABCB1 or ABCC1

3931. Transport of Sphingomyelin (D18:1/22:0)
   Sm (D18:1/22:0), Sphingomyelin [cytosol] => Sm (D18:1/22:0), Sphingomyelin [extracellular] Closed in the default model.

3932. Transport of Sphingomyelin (D18:1/22:0), Vescicular Transport
   Sm (D18:1/22:0), Sphingomyelin [extracellular] => Sm (D18:1/22:0), Sphingomyelin [cytosol]
   Evidence: PMID 11581500, 10856719

3933. Transport of Sphingomyelin (D18:1/22:0), Active Transport, EC 3.6.3.44
   ATP [cytosol] + H2O [cytosol] + Sm (D18:1/22:0), Sphingomyelin [cytosol] => ADP [cytosol] + H+ [cytosol] + Pi [cytosol] + Sm (D18:1/22:0), Sphingomyelin [extracellular]
   Genes: ABCB1 or ABCC1

3934. Transport of Sphingomyelin (D18:1/22:1), EC 2.3.1.13
   Sm (D18:1/22:1), Sphingomyelin [cytosol] => Sm (D18:1/22:1), Sphingomyelin [extracellular] Closed in the default model.

3935. Transport of Sphingomyelin (D18:1/22:1), Vescicular
   Sm (D18:1/22:1), Sphingomyelin [extracellular] => Sm (D18:1/22:1), Sphingomyelin [cytosol]
   Evidence: PMID 11581500, 10856719

3936. Transport of Sphingomyelin (D18:1/22:1), Active, EC 3.6.3.44
   ATP [cytosol] + H2O [cytosol] + Sm (D18:1/22:1), Sphingomyelin [cytosol] => ADP [cytosol] + H+ [cytosol] + Pi [cytosol] + Sm (D18:1/22:1), Sphingomyelin [extracellular]
   Genes: ABCB1 or ABCC1

3937. Transport of Sphingomyelin (D18:1/23:0)
   Sm (D18:1/23:0), Sphingomyelin [cytosol] => Sm (D18:1/23:0), Sphingomyelin [extracellular] Closed in the default model.

3938. Transport of Sphingomyelin (D18:1/23:0), Vescicular
   Sm (D18:1/23:0), Sphingomyelin [extracellular] => Sm (D18:1/23:0), Sphingomyelin [cytosol]
   Evidence: PMID 11581500, 10856719

3939. Transport of Sphingomyelin (D18:1/23:0), Active, EC 3.6.3.44
   ATP [cytosol] + H2O [cytosol] + Sm (D18:1/23:0), Sphingomyelin [cytosol] => ADP [cytosol] + H+ [cytosol] + Pi [cytosol] + Sm (D18:1/23:0), Sphingomyelin [extracellular]
   Genes: ABCB1 or ABCC1

3940. Transport of Sphingomyelin (D18:0/24:0)
   Sm (D18:0/24:0), Sphingomyelin [cytosol] => Sm (D18:0/24:0), Sphingomyelin [extracellular] Closed in the default model.

3941. Transport of Sphingomyelin (D18:0/24:0), Vescicular Transport
   Sm (D18:0/24:0), Sphingomyelin [extracellular] => Sm (D18:0/24:0), Sphingomyelin [cytosol]
   Evidence: PMID 11581500, 10856719

3942. Transport of Sphingomyelin (D18:0/24:0), Active Transport, EC 3.6.3.44
   ATP [cytosol] + H2O [cytosol] + Sm (D18:0/24:0), Sphingomyelin [cytosol] => ADP [cytosol] + H+ [cytosol] + Pi [cytosol] + Sm (D18:0/24:0), Sphingomyelin [extracellular]
   Genes: ABCB1 or ABCC1

3943. Transport of Sphingomyelin (D18:0/25:0)
   Sm (D18:0/25:0), Sphingomyelin [cytosol] => Sm (D18:0/25:0), Sphingomyelin [extracellular] Closed in the default model.

3944. Transport of Sphingomyelin (D18:0/25:0), Vescicular Transport
   Sm (D18:0/25:0), Sphingomyelin [extracellular] => Sm (D18:0/25:0), Sphingomyelin [cytosol]
   Evidence: PMID 11581500, 10856719

3945. Transport of Sphingomyelin (D18:0/25:0), Active Transport, EC 3.6.3.44
   ATP [cytosol] + H2O [cytosol] + Sm (D18:0/25:0), Sphingomyelin [cytosol] => ADP [cytosol] + H+ [cytosol] + Pi [cytosol] + Sm (D18:0/25:0), Sphingomyelin [extracellular]
   Genes: ABCB1 or ABCC1

3946. Transport of 2-Hydroxy-Isocaproate, Extracellular, Uptake, EC 3.6.3.44
   2-Hydroxy-Isocaproate [extracellular] => 2-Hydroxy-Isocaproate [cytosol] Closed in the default model.

3947. Transport of 2-Hydroxy-Isocaproate, Extracellular, Secretion
   2-Hydroxy-Isocaproate [cytosol] => 2-Hydroxy-Isocaproate [extracellular] Closed in the default model.

3948. Facilitated Diffusion via Aquaporin into Extracellular Space, EC 3.6.3.44
   methylamine [cytosol] <=> methylamine [extracellular]
   Genes: AQP8
   Evidence: PMID 15948717

3949. Transport via Proton Antiport (Ammonium Transporter Rh Type C Or Type B) into Extracellular Space
   H+ [cytosol] + methylamine [extracellular] => H+ [extracellular] + methylamine [cytosol]
   Genes: RHBG or RHCG Closed in the default model.

3950. Uptake via Octn2 Transporter into Extracellular Space
   Na+ [extracellular] + hexadecenoylcarnitine(9) [extracellular] => hexadecenoylcarnitine(9) [cytosol] + Na+ [cytosol]
   Genes: SLC1A5 or SLC22A5
   Evidence: PMID 9685390, 11306651 Closed in the default model.

3951. Passive Diffusion into Extracellular Space
   hexadecenoylcarnitine(9) [cytosol] <=> hexadecenoylcarnitine(9) [extracellular]
   Evidence: PMID 26037250

3952. Transport As Vitamin D
   calcitriol [extracellular] => calcitriol [cytosol]
   Genes: NPC1L1 or SCARB1 or CD36

3953. Assumed Passive Diffusion into Extracellular Space
   calcitriol [cytosol] => calcitriol [extracellular] Closed in the default model.

3954. Transport of Apo B, Extracellular
   apoB100 [cytosol] => apoB100 [extracellular] Closed in the default model.

3955. Transport of Apo B, Extracellular
   apoB100 [extracellular] => apoB100 [cytosol] Closed in the default model.

3956. Transport of Apo C1, Extracellular
   apoC1 [cytosol] => apoC1 [extracellular] Closed in the default model.

3957. Transport of Apo C1, Extracellular
   apoC1 [extracellular] => apoC1 [cytosol] Closed in the default model.

3958. Transport of Apo C2, Extracellular
   apoC2 [cytosol] => apoC2 [extracellular] Closed in the default model.

3959. Transport of Apo C2, Extracellular
   apoC2 [extracellular] => apoC2 [cytosol] Closed in the default model.

3960. Transport of Apo C3, Extracellular
   apoC3 [cytosol] => apoC3 [extracellular] Closed in the default model.

3961. Transport of Apo C3, Extracellular
   apoC3 [extracellular] => apoC3 [cytosol] Closed in the default model.

3962. Transport of Apo E, Extracellular
   apoE [cytosol] => apoE [extracellular]

3963. Transport of Apo E, Extracellular
   apoE [extracellular] => apoE [cytosol] Closed in the default model.

3964. 12-Dehydrocholic acid ABC bile acid transporter
   ATP [cytosol] + H2O [cytosol] + 12-Dehydrocholic acid; 12-Oxodeoxycholic acid; 12oxo-3alpha,7alpha-Dihydroxy-5beta-cholan-24-oic acid [cytosol] => ADP [cytosol] + H+ [cytosol] + Pi [cytosol] + 12-Dehydrocholic acid; 12-Oxodeoxycholic acid; 12oxo-3alpha,7alpha-Dihydroxy-5beta-cholan-24-oic acid [extracellular]
   Genes: ABCC2 or ABCB11 or ABCC3 or ABCC4
   Evidence: PMID 25210150, 26579438, 23506869 Closed in the default model.

3965. 12-Dehydrocholic acid transport via bicarbonate countertransport
   HCO3- [cytosol] + 12-Dehydrocholic acid; 12-Oxodeoxycholic acid; 12oxo-3alpha,7alpha-Dihydroxy-5beta-cholan-24-oic acid [extracellular] => HCO3- [extracellular] + 12-Dehydrocholic acid; 12-Oxodeoxycholic acid; 12oxo-3alpha,7alpha-Dihydroxy-5beta-cholan-24-oic acid [cytosol]
   Genes: SLCO1B3 or SLCO1B1 or SLC51A or SLC51B
   Evidence: PMID 25210150, 26579438 Closed in the default model.

3966. 12-Dehydrocholic acid transport via sodium cotransport
   2 Na+ [extracellular] + 12-Dehydrocholic acid; 12-Oxodeoxycholic acid; 12oxo-3alpha,7alpha-Dihydroxy-5beta-cholan-24-oic acid [extracellular] => 2 Na+ [cytosol] + 12-Dehydrocholic acid; 12-Oxodeoxycholic acid; 12oxo-3alpha,7alpha-Dihydroxy-5beta-cholan-24-oic acid [cytosol]
   Genes: SLC10A1 or SLC10A2
   Evidence: PMID 25210150, 26579438 Closed in the default model.

3967. 3-Dehydrochenodeoxycholic acid ABC bile acid transporter
   ATP [cytosol] + H2O [cytosol] + 3-Dehydrochenodeoxychollyc acid; 7oxo-3alpha-hydroxy-5beta-cholan-24-oic acid [cytosol] => ADP [cytosol] + H+ [cytosol] + Pi [cytosol] + 3-Dehydrochenodeoxychollyc acid; 7oxo-3alpha-hydroxy-5beta-cholan-24-oic acid [extracellular]
   Genes: ABCC2 or ABCB11 or ABCC3 or ABCC4
   Evidence: PMID 25210150, 26579438, 23506869 Closed in the default model.

3968. 3-Dehydrochenodeoxycholic acid transport via bicarbonate countertransport
   HCO3- [cytosol] + 3-Dehydrochenodeoxychollyc acid; 7oxo-3alpha-hydroxy-5beta-cholan-24-oic acid [extracellular] => HCO3- [extracellular] + 3-Dehydrochenodeoxychollyc acid; 7oxo-3alpha-hydroxy-5beta-cholan-24-oic acid [cytosol]
   Genes: SLCO1B3 or SLCO1B1 or SLC51A or SLC51B
   Evidence: PMID 25210150, 26579438 Closed in the default model.

3969. 3-Dehydrochenodeoxycholic acid transport via sodium cotransport
   2 Na+ [extracellular] + 3-Dehydrochenodeoxychollyc acid; 7oxo-3alpha-hydroxy-5beta-cholan-24-oic acid [extracellular] => 2 Na+ [cytosol] + 3-Dehydrochenodeoxychollyc acid; 7oxo-3alpha-hydroxy-5beta-cholan-24-oic acid [cytosol]
   Genes: SLC10A1 or SLC10A2
   Evidence: PMID 25210150, 26579438 Closed in the default model.

3970. 3-Dehydrocholic acid  ABC bile acid transporter
   ATP [cytosol] + H2O [cytosol] + 3-Dehydrocholic acid; 3oxo-7alpha,12alpha-Dihydroxy-5beta-cholan-24-oic acid [cytosol] => ADP [cytosol] + H+ [cytosol] + Pi [cytosol] + 3-Dehydrocholic acid; 3oxo-7alpha,12alpha-Dihydroxy-5beta-cholan-24-oic acid [extracellular]
   Genes: ABCC2 or ABCB11 or ABCC3 or ABCC4
   Evidence: PMID 25210150, 26579438, 23506869 Closed in the default model.

3971. 3-Dehydrocholic acid  transport via bicarbonate countertransport
   HCO3- [cytosol] + 3-Dehydrocholic acid; 3oxo-7alpha,12alpha-Dihydroxy-5beta-cholan-24-oic acid [extracellular] => HCO3- [extracellular] + 3-Dehydrocholic acid; 3oxo-7alpha,12alpha-Dihydroxy-5beta-cholan-24-oic acid [cytosol]
   Genes: SLCO1B3 or SLCO1B1 or SLC51A or SLC51B
   Evidence: PMID 25210150, 26579438 Closed in the default model.

3972. 3-Dehydrocholic acid  transport via sodium cotransport
   2 Na+ [extracellular] + 3-Dehydrocholic acid; 3oxo-7alpha,12alpha-Dihydroxy-5beta-cholan-24-oic acid [extracellular] => 2 Na+ [cytosol] + 3-Dehydrocholic acid; 3oxo-7alpha,12alpha-Dihydroxy-5beta-cholan-24-oic acid [cytosol]
   Genes: SLC10A1 or SLC10A2
   Evidence: PMID 25210150, 26579438 Closed in the default model.

3973. 3-dehydro-deoxycholic acid ABC bile acid transporter
   ATP [cytosol] + H2O [cytosol] + 3-dehydro-Deoxycholate [cytosol] => ADP [cytosol] + H+ [cytosol] + Pi [cytosol] + 3-dehydro-Deoxycholate [extracellular]
   Genes: ABCC2 or ABCB11 or ABCC3
   Evidence: PMID 25210150, 26579438 Closed in the default model.

3974. 3-dehydro-deoxycholic acid transport via bicarbonate countertransport
   HCO3- [cytosol] + 3-dehydro-Deoxycholate [extracellular] => HCO3- [extracellular] + 3-dehydro-Deoxycholate [cytosol]
   Genes: SLCO1B3 or SLCO1B1 or SLC51A or SLC51B
   Evidence: PMID 25210150, 26579438 Closed in the default model.

3975. 3-dehydro-deoxycholic acid transport via sodium cotransport
   2 Na+ [extracellular] + 3-dehydro-Deoxycholate [extracellular] => 2 Na+ [cytosol] + 3-dehydro-Deoxycholate [cytosol]
   Genes: SLC10A1 or SLC10A2
   Evidence: PMID 25210150, 26579438 Closed in the default model.

3976. 3-dehydro-lithocholic acid ABC bile acid transporter
   ATP [cytosol] + H2O [cytosol] + 3-dehydro-Lithocholate [cytosol] => ADP [cytosol] + H+ [cytosol] + Pi [cytosol] + 3-dehydro-Lithocholate [extracellular]
   Genes: ABCC2 or ABCB11 or ABCC3
   Evidence: PMID 25210150, 26579438 Closed in the default model.

3977. 3-dehydro-lithocholic acid transport via bicarbonate countertransport
   HCO3- [cytosol] + 3-dehydro-Lithocholate [extracellular] => HCO3- [extracellular] + 3-dehydro-Lithocholate [cytosol]
   Genes: SLCO1B3 or SLCO1B1 or SLC51A or SLC51B
   Evidence: PMID 25210150, 26579438 Closed in the default model.

3978. 3-dehydro-lithocholic acid transport via sodium cotransport
   2 Na+ [extracellular] + 3-dehydro-Lithocholate [extracellular] => 2 Na+ [cytosol] + 3-dehydro-Lithocholate [cytosol]
   Genes: SLC10A1 or SLC10A2
   Evidence: PMID 25210150, 26579438 Closed in the default model.

3979. 7-Dehydrochenodeoxycholic acid ABC bile acid transporter
   ATP [cytosol] + H2O [cytosol] + 7-Dehydrochenodeoxycholic acid; 7oxo-3alpha-hydroxy-5beta-cholan-24-oic acid [cytosol] => ADP [cytosol] + H+ [cytosol] + Pi [cytosol] + 7-Dehydrochenodeoxycholic acid; 7oxo-3alpha-hydroxy-5beta-cholan-24-oic acid [extracellular]
   Genes: ABCC2 or ABCB11 or ABCC3 or ABCC4
   Evidence: PMID 25210150, 26579438, 23506869 Closed in the default model.

3980. 7-Dehydrochenodeoxycholic acid transport via bicarbonate countertransport
   HCO3- [cytosol] + 7-Dehydrochenodeoxycholic acid; 7oxo-3alpha-hydroxy-5beta-cholan-24-oic acid [extracellular] => HCO3- [extracellular] + 7-Dehydrochenodeoxycholic acid; 7oxo-3alpha-hydroxy-5beta-cholan-24-oic acid [cytosol]
   Genes: SLCO1B3 or SLCO1B1 or SLC51A or SLC51B
   Evidence: PMID 25210150, 26579438 Closed in the default model.

3981. 7-Dehydrochenodeoxycholic acid transport via sodium cotransport
   2 Na+ [extracellular] + 7-Dehydrochenodeoxycholic acid; 7oxo-3alpha-hydroxy-5beta-cholan-24-oic acid [extracellular] => 2 Na+ [cytosol] + 7-Dehydrochenodeoxycholic acid; 7oxo-3alpha-hydroxy-5beta-cholan-24-oic acid [cytosol]
   Genes: SLC10A1 or SLC10A2
   Evidence: PMID 25210150, 26579438 Closed in the default model.

3982. 7-Dehydrocholic acid ABC bile acid transporter
   ATP [cytosol] + H2O [cytosol] + 7-Dehydrocholic acid; 7-Oxodeoxycholic acid; 7oxo-3alpha,12alpha-Dihydroxy-5beta-cholan-24-oic acid [cytosol] => ADP [cytosol] + H+ [cytosol] + Pi [cytosol] + 7-Dehydrocholic acid; 7-Oxodeoxycholic acid; 7oxo-3alpha,12alpha-Dihydroxy-5beta-cholan-24-oic acid [extracellular]
   Genes: ABCC2 or ABCB11 or ABCC3 or ABCC4
   Evidence: PMID 25210150, 26579438, 23506869 Closed in the default model.

3983. 7-Dehydrocholic acid transport via bicarbonate countertransport
   HCO3- [cytosol] + 7-Dehydrocholic acid; 7-Oxodeoxycholic acid; 7oxo-3alpha,12alpha-Dihydroxy-5beta-cholan-24-oic acid [extracellular] => HCO3- [extracellular] + 7-Dehydrocholic acid; 7-Oxodeoxycholic acid; 7oxo-3alpha,12alpha-Dihydroxy-5beta-cholan-24-oic acid [cytosol]
   Genes: SLCO1B3 or SLCO1B1 or SLC51A or SLC51B
   Evidence: PMID 25210150, 26579438 Closed in the default model.

3984. 7-Dehydrocholic acid transport via sodium cotransport
   2 Na+ [extracellular] + 7-Dehydrocholic acid; 7-Oxodeoxycholic acid; 7oxo-3alpha,12alpha-Dihydroxy-5beta-cholan-24-oic acid [extracellular] => 2 Na+ [cytosol] + 7-Dehydrocholic acid; 7-Oxodeoxycholic acid; 7oxo-3alpha,12alpha-Dihydroxy-5beta-cholan-24-oic acid [cytosol]
   Genes: SLC10A1 or SLC10A2
   Evidence: PMID 25210150, 26579438 Closed in the default model.

3985. Cholic acid 3-sulfate ABC bile acid transporter
   ATP [cytosol] + H2O [cytosol] + Cholic acid 3-sulfate [cytosol] => ADP [cytosol] + H+ [cytosol] + Pi [cytosol] + Cholic acid 3-sulfate [extracellular]
   Genes: ABCC2 or ABCC3 or ABCG2 or ABCC4
   Evidence: PMID 19131563, 25210150 Closed in the default model.

3986. Cholic acid 3-sulfate transport via bicarbonate countertransport
   HCO3- [cytosol] + Cholic acid 3-sulfate [extracellular] => HCO3- [extracellular] + Cholic acid 3-sulfate [cytosol]
   Genes: SLCO1B3 or SLCO1B1
   Evidence: PMID 19131563 Closed in the default model.

3987. Coprostanol ABC bile acid transporter
   ATP [cytosol] + H2O [cytosol] + Coprostanol [cytosol] => ADP [cytosol] + H+ [cytosol] + Pi [cytosol] + Coprostanol [extracellular]
   Genes: ABCC2 or ABCB11 or ABCC3 or ABCC4
   Evidence: PMID 25210150, 26579438, 23506869 Closed in the default model.

3988. Coprostanol transport via bicarbonate countertransport
   HCO3- [cytosol] + Coprostanol [extracellular] => HCO3- [extracellular] + Coprostanol [cytosol]
   Genes: SLCO1B3 or SLCO1B1 or SLC51A or SLC51B
   Evidence: PMID 25210150, 26579438 Closed in the default model.

3989. Coprostanol transport via sodium cotransport
   2 Na+ [extracellular] + Coprostanol [extracellular] => 2 Na+ [cytosol] + Coprostanol [cytosol]
   Genes: SLC10A1 or SLC10A2
   Evidence: PMID 25210150, 26579438 Closed in the default model.

3990. Deoxycholic acid 3-sulfate ABC bile acid transporter
   ATP [cytosol] + H2O [cytosol] + Deoxycholic acid 3-sulfate [cytosol] => ADP [cytosol] + H+ [cytosol] + Pi [cytosol] + Deoxycholic acid 3-sulfate [extracellular]
   Genes: ABCC2 or ABCC3 or ABCG2 or ABCC4
   Evidence: PMID 19131563, 25210150 Closed in the default model.

3991. Deoxycholic acid 3-sulfate transport via bicarbonate countertransport
   HCO3- [cytosol] + Deoxycholic acid 3-sulfate [extracellular] => HCO3- [extracellular] + Deoxycholic acid 3-sulfate [cytosol]
   Genes: SLCO1B3 or SLCO1B1
   Evidence: PMID 19131563 Closed in the default model.

3992. Glycocholic acid 3-sulfate ABC bile acid transporter
   ATP [cytosol] + H2O [cytosol] + Glycocholic acid 3-sulfate [cytosol] => ADP [cytosol] + H+ [cytosol] + Pi [cytosol] + Glycocholic acid 3-sulfate [extracellular]
   Genes: ABCC2 or ABCC3 or ABCG2 or ABCC4
   Evidence: PMID 19131563, 25210150 Closed in the default model.

3993. Glycocholic acid 3-sulfate transport via bicarbonate countertransport
   HCO3- [cytosol] + Glycocholic acid 3-sulfate [extracellular] => HCO3- [extracellular] + Glycocholic acid 3-sulfate [cytosol]
   Genes: SLCO1B3 or SLCO1B1
   Evidence: PMID 19131563 Closed in the default model.

3994. Glycochenodeoxycholic acid 3-sulfate ABC bile acid transporter
   ATP [cytosol] + H2O [cytosol] + Glycochenodeoxycholic acid 3-sulfate [cytosol] => ADP [cytosol] + H+ [cytosol] + Pi [cytosol] + Glycochenodeoxycholic acid 3-sulfate [extracellular]
   Genes: ABCC2 or ABCC3 or ABCG2 or ABCC4
   Evidence: PMID 19131563, 25210150 Closed in the default model.

3995. Glycochenodeoxycholic acid 3-sulfate via bicarbonate countertransport
   HCO3- [cytosol] + Glycochenodeoxycholic acid 3-sulfate [extracellular] => HCO3- [extracellular] + Glycochenodeoxycholic acid 3-sulfate [cytosol]
   Genes: SLCO1B3 or SLCO1B1
   Evidence: PMID 19131563 Closed in the default model.

3996. Glycodeoxycholic acid 3-sulfate ABC bile acid transporter
   ATP [cytosol] + H2O [cytosol] + Glycodeoxycholic acid 3-sulfate [cytosol] => ADP [cytosol] + H+ [cytosol] + Pi [cytosol] + Glycodeoxycholic acid 3-sulfate [extracellular]
   Genes: ABCC2 or ABCC3 or ABCG2 or ABCC4
   Evidence: PMID 19131563, 25210150 Closed in the default model.

3997. Glycodeoxycholic acid 3-sulfate via bicarbonate countertransport
   HCO3- [cytosol] + Glycodeoxycholic acid 3-sulfate [extracellular] => HCO3- [extracellular] + Glycodeoxycholic acid 3-sulfate [cytosol]
   Genes: SLCO1B3 or SLCO1B1
   Evidence: PMID 19131563 Closed in the default model.

3998. Glycoursodeoxycholic acid 3-sulfate ABC bile acid transporter
   ATP [cytosol] + H2O [cytosol] + Glycoursodeoxycholic acid 3-sulfate [cytosol] => ADP [cytosol] + H+ [cytosol] + Pi [cytosol] + Glycoursodeoxycholic acid 3-sulfate [extracellular]
   Genes: ABCC2 or ABCC3 or ABCG2 or ABCC4
   Evidence: PMID 19131563, 25210150 Closed in the default model.

3999. Glycoursodeoxycholic acid 3-sulfate via bicarbonate countertransport
   HCO3- [cytosol] + Glycoursodeoxycholic acid 3-sulfate [extracellular] => HCO3- [extracellular] + Glycoursodeoxycholic acid 3-sulfate [cytosol]
   Genes: SLCO1B3 or SLCO1B1
   Evidence: PMID 19131563 Closed in the default model.

4000. hyocholic acid ABC bile acid transporter
   ATP [cytosol] + H2O [cytosol] + Hyocholic acid; gamma-Muricholate [cytosol] => ADP [cytosol] + H+ [cytosol] + Pi [cytosol] + Hyocholic acid; gamma-Muricholate [extracellular]
   Genes: ABCC2 or ABCB11 or ABCC3
   Evidence: PMID 25210150, 26579438 Closed in the default model.

4001. hyocholic acid transport via bicarbonate countertransport
   HCO3- [cytosol] + Hyocholic acid; gamma-Muricholate [extracellular] => HCO3- [extracellular] + Hyocholic acid; gamma-Muricholate [cytosol]
   Genes: SLCO1B3 or SLCO1B1 or SLC51A or SLC51B
   Evidence: PMID 25210150, 26579438 Closed in the default model.

4002. Bile salt transport (hyocholic acid)
   Hyocholic acid; gamma-Muricholate [cytosol] => Hyocholic acid; gamma-Muricholate [endoplasmic reticulum]
   Evidence: PMID 15975683 Closed in the default model.

4003. hyocholic acid transport via sodium cotransport
   2 Na+ [extracellular] + Hyocholic acid; gamma-Muricholate [extracellular] => 2 Na+ [cytosol] + Hyocholic acid; gamma-Muricholate [cytosol]
   Genes: SLC10A1 or SLC10A2
   Evidence: PMID 25210150, 26579438 Closed in the default model.

4004. Isochenodeoxycholic acid ABC bile acid transporter
   ATP [cytosol] + H2O [cytosol] + Isochenodeoxycholic acid; 3beta,7alpha-Dihydroxy-5beta-cholanic acid [cytosol] => ADP [cytosol] + H+ [cytosol] + Pi [cytosol] + Isochenodeoxycholic acid; 3beta,7alpha-Dihydroxy-5beta-cholanic acid [extracellular]
   Genes: ABCC2 or ABCB11 or ABCC3 or ABCC4
   Evidence: PMID 25210150, 26579438, 23506869 Closed in the default model.

4005. Isochenodeoxycholic acid transport via bicarbonate countertransport
   HCO3- [cytosol] + Isochenodeoxycholic acid; 3beta,7alpha-Dihydroxy-5beta-cholanic acid [extracellular] => HCO3- [extracellular] + Isochenodeoxycholic acid; 3beta,7alpha-Dihydroxy-5beta-cholanic acid [cytosol]
   Genes: SLCO1B3 or SLCO1B1 or SLC51A or SLC51B
   Evidence: PMID 25210150, 26579438 Closed in the default model.

4006. Isochenodeoxycholic acid transport via sodium cotransport
   2 Na+ [extracellular] + Isochenodeoxycholic acid; 3beta,7alpha-Dihydroxy-5beta-cholanic acid [extracellular] => 2 Na+ [cytosol] + Isochenodeoxycholic acid; 3beta,7alpha-Dihydroxy-5beta-cholanic acid [cytosol]
   Genes: SLC10A1 or SLC10A2
   Evidence: PMID 25210150, 26579438 Closed in the default model.

4007. Isocholic acid ABC bile acid transporter
   ATP [cytosol] + H2O [cytosol] + Isochenodeoxycholic acid; 3beta,7alpha,12alpha-Trihydroxy-5beta-cholanic acid [cytosol] => ADP [cytosol] + H+ [cytosol] + Pi [cytosol] + Isochenodeoxycholic acid; 3beta,7alpha,12alpha-Trihydroxy-5beta-cholanic acid [extracellular]
   Genes: ABCC2 or ABCB11 or ABCC3 or ABCC4
   Evidence: PMID 25210150, 26579438, 23506869 Closed in the default model.

4008. Isocholic acid transport via bicarbonate countertransport
   HCO3- [cytosol] + Isochenodeoxycholic acid; 3beta,7alpha,12alpha-Trihydroxy-5beta-cholanic acid [extracellular] => HCO3- [extracellular] + Isochenodeoxycholic acid; 3beta,7alpha,12alpha-Trihydroxy-5beta-cholanic acid [cytosol]
   Genes: SLCO1B3 or SLCO1B1 or SLC51A or SLC51B
   Evidence: PMID 25210150, 26579438 Closed in the default model.

4009. Isocholic acid transport via sodium cotransport
   2 Na+ [extracellular] + Isochenodeoxycholic acid; 3beta,7alpha,12alpha-Trihydroxy-5beta-cholanic acid [extracellular] => 2 Na+ [cytosol] + Isochenodeoxycholic acid; 3beta,7alpha,12alpha-Trihydroxy-5beta-cholanic acid [cytosol]
   Genes: SLC10A1 or SLC10A2
   Evidence: PMID 25210150, 26579438 Closed in the default model.

4010. Lithocholic acid 3-sulfate ABC bile acid transporter
   ATP [cytosol] + H2O [cytosol] + Lithocholic acid 3-sulfate [cytosol] => ADP [cytosol] + H+ [cytosol] + Pi [cytosol] + Lithocholic acid 3-sulfate [extracellular]
   Genes: ABCC2 or ABCC3 or ABCG2 or ABCC4
   Evidence: PMID 19131563, 25210150 Closed in the default model.

4011. Lithocholic acid 3-sulfate transport via bicarbonate countertransport
   HCO3- [cytosol] + Lithocholic acid 3-sulfate [extracellular] => HCO3- [extracellular] + Lithocholic acid 3-sulfate [cytosol]
   Genes: SLCO1B3 or SLCO1B1
   Evidence: PMID 19131563 Closed in the default model.

4012. Taurocholic acid 3-sulfate ABC bile acid transporter
   ATP [cytosol] + H2O [cytosol] + Taurocholic acid 3-sulfate [cytosol] => ADP [cytosol] + H+ [cytosol] + Pi [cytosol] + Taurocholic acid 3-sulfate [extracellular]
   Genes: ABCC2 or ABCC3 or ABCG2 or ABCC4
   Evidence: PMID 19131563, 25210150 Closed in the default model.

4013. Taurocholic acid 3-sulfate transport via bicarbonate countertransport
   HCO3- [cytosol] + Taurocholic acid 3-sulfate [extracellular] => HCO3- [extracellular] + Taurocholic acid 3-sulfate [cytosol]
   Genes: SLCO1B3 or SLCO1B1
   Evidence: PMID 19131563 Closed in the default model.

4014. Taurochenodeoxycholic acid 3-sulfate ABC bile acid transporter
   ATP [cytosol] + H2O [cytosol] + Taurochenodeoxycholic acid 3-sulfate [cytosol] => ADP [cytosol] + H+ [cytosol] + Pi [cytosol] + Taurochenodeoxycholic acid 3-sulfate [extracellular]
   Genes: ABCC2 or ABCC3 or ABCG2 or ABCC4
   Evidence: PMID 19131563, 25210150 Closed in the default model.

4015. Taurochenodeoxycholic acid 3-sulfate transport via bicarbonate countertransport
   HCO3- [cytosol] + Taurochenodeoxycholic acid 3-sulfate [extracellular] => HCO3- [extracellular] + Taurochenodeoxycholic acid 3-sulfate [cytosol]
   Genes: SLCO1B3 or SLCO1B1
   Evidence: PMID 19131563 Closed in the default model.

4016. Taurodeoxycholic acid 3-sulfate ABC bile acid transporter
   ATP [cytosol] + H2O [cytosol] + Taurodeoxycholic acid 3-sulfate [cytosol] => ADP [cytosol] + H+ [cytosol] + Pi [cytosol] + Taurodeoxycholic acid 3-sulfate [extracellular]
   Genes: ABCC2 or ABCC3 or ABCG2 or ABCC4
   Evidence: PMID 19131563, 25210150 Closed in the default model.

4017. Taurodeoxycholic acid 3-sulfate transport via bicarbonate countertransport
   HCO3- [cytosol] + Taurodeoxycholic acid 3-sulfate [extracellular] => HCO3- [extracellular] + Taurodeoxycholic acid 3-sulfate [cytosol]
   Genes: SLCO1B3 or SLCO1B1
   Evidence: PMID 19131563 Closed in the default model.

4018. taurohyocholic acid ABC bile acid transporter
   ATP [cytosol] + H2O [cytosol] + Taurohyocholic acid; N-(3alpha,6alpha,7alpha-Trihydroxy-5beta-cholan-24-oyl)taurine [cytosol] => ADP [cytosol] + H+ [cytosol] + Pi [cytosol] + Taurohyocholic acid; N-(3alpha,6alpha,7alpha-Trihydroxy-5beta-cholan-24-oyl)taurine [extracellular]
   Genes: ABCC2 or ABCB11 or ABCC3
   Evidence: PMID 25210150, 26579438 Closed in the default model.

4019. taurohyocholic acid transport via bicarbonate countertransport
   HCO3- [cytosol] + Taurohyocholic acid; N-(3alpha,6alpha,7alpha-Trihydroxy-5beta-cholan-24-oyl)taurine [extracellular] => HCO3- [extracellular] + Taurohyocholic acid; N-(3alpha,6alpha,7alpha-Trihydroxy-5beta-cholan-24-oyl)taurine [cytosol]
   Genes: SLCO1B3 or SLCO1B1 or SLC51A or SLC51B
   Evidence: PMID 25210150, 26579438 Closed in the default model.

4020. taurohyocholic acid transport via sodium cotransport
   2 Na+ [extracellular] + Taurohyocholic acid; N-(3alpha,6alpha,7alpha-Trihydroxy-5beta-cholan-24-oyl)taurine [extracellular] => 2 Na+ [cytosol] + Taurohyocholic acid; N-(3alpha,6alpha,7alpha-Trihydroxy-5beta-cholan-24-oyl)taurine [cytosol]
   Genes: SLC10A1 or SLC10A2
   Evidence: PMID 25210150, 26579438 Closed in the default model.

4021. Tauroursodeoxycholic acid 3-sulfate ABC bile acid transporter
   ATP [cytosol] + H2O [cytosol] + Tauroursodeoxycholic acid 3-sulfate [cytosol] => ADP [cytosol] + H+ [cytosol] + Pi [cytosol] + Tauroursodeoxycholic acid 3-sulfate [extracellular]
   Genes: ABCC2 or ABCC3 or ABCG2 or ABCC4
   Evidence: PMID 19131563, 25210150 Closed in the default model.

4022. Tauroursodeoxycholic acid 3-sulfate transport via bicarbonate countertransport
   HCO3- [cytosol] + Tauroursodeoxycholic acid 3-sulfate [extracellular] => HCO3- [extracellular] + Tauroursodeoxycholic acid 3-sulfate [cytosol]
   Genes: SLCO1B3 or SLCO1B1
   Evidence: PMID 19131563 Closed in the default model.

4023. Ursocholic acid ABC bile acid transporter
   ATP [cytosol] + H2O [cytosol] + Ursocholic acid; 3alpha,7beta,12alpha-Trihydroxy-5beta-cholan-24-oic acid; 3alpha,7beta,12alpha-Trihydroxy-5beta-cholanic acid; 7beta-Hydroxyisocholic acid; 7-Epicholic acid [cytosol] => ADP [cytosol] + H+ [cytosol] + Pi [cytosol] + Ursocholic acid; 3alpha,7beta,12alpha-Trihydroxy-5beta-cholan-24-oic acid; 3alpha,7beta,12alpha-Trihydroxy-5beta-cholanic acid; 7beta-Hydroxyisocholic acid; 7-Epicholic acid [extracellular]
   Genes: ABCC2 or ABCB11 or ABCC3 or ABCC4
   Evidence: PMID 25210150, 26579438, 23506869 Closed in the default model.

4024. Ursocholic acid transport via bicarbonate countertransport
   HCO3- [cytosol] + Ursocholic acid; 3alpha,7beta,12alpha-Trihydroxy-5beta-cholan-24-oic acid; 3alpha,7beta,12alpha-Trihydroxy-5beta-cholanic acid; 7beta-Hydroxyisocholic acid; 7-Epicholic acid [extracellular] => HCO3- [extracellular] + Ursocholic acid; 3alpha,7beta,12alpha-Trihydroxy-5beta-cholan-24-oic acid; 3alpha,7beta,12alpha-Trihydroxy-5beta-cholanic acid; 7beta-Hydroxyisocholic acid; 7-Epicholic acid [cytosol]
   Genes: SLCO1B3 or SLCO1B1 or SLC51A or SLC51B
   Evidence: PMID 25210150, 26579438 Closed in the default model.

4025. Ursocholic acid transport via sodium cotransport
   2 Na+ [extracellular] + Ursocholic acid; 3alpha,7beta,12alpha-Trihydroxy-5beta-cholan-24-oic acid; 3alpha,7beta,12alpha-Trihydroxy-5beta-cholanic acid; 7beta-Hydroxyisocholic acid; 7-Epicholic acid [extracellular] => 2 Na+ [cytosol] + Ursocholic acid; 3alpha,7beta,12alpha-Trihydroxy-5beta-cholan-24-oic acid; 3alpha,7beta,12alpha-Trihydroxy-5beta-cholanic acid; 7beta-Hydroxyisocholic acid; 7-Epicholic acid [cytosol]
   Genes: SLC10A1 or SLC10A2
   Evidence: PMID 25210150, 26579438 Closed in the default model.

4026. MAR10082
   ATP [cytosol] + H2O [cytosol] + omega-muricholic acid [cytosol] => ADP [cytosol] + H+ [cytosol] + Pi [cytosol] + omega-muricholic acid [extracellular]
   Genes: ABCB11 or ABCC3
   Evidence: PMID 17404808, 19498215

4027. MAR10118
   2 Na+ [extracellular] + omega-muricholic acid [extracellular] => 2 Na+ [cytosol] + omega-muricholic acid [cytosol]
   Genes: SLC10A1
   Evidence: PMID 17404808, 19498215

4028. MAR10103
   ATP [cytosol] + H2O [cytosol] + hyocholic acid [cytosol] => ADP [cytosol] + H+ [cytosol] + Pi [cytosol] + hyocholic acid [extracellular]
   Genes: ABCB11 or ABCC3
   Evidence: PMID 17404808, 19498215

4029. MAR10119
   2 Na+ [extracellular] + hyocholic acid [extracellular] => 2 Na+ [cytosol] + hyocholic acid [cytosol]
   Genes: SLC10A1
   Evidence: PMID 17404808, 19498215

4030. MAR10110
   ATP [cytosol] + H2O [cytosol] + dehydrocholic acid [cytosol] => ADP [cytosol] + H+ [cytosol] + Pi [cytosol] + dehydrocholic acid [extracellular]
   Genes: ABCB11 or ABCC3
   Evidence: PMID 17404808, 19498215

4031. MAR10120
   2 Na+ [extracellular] + dehydrocholic acid [extracellular] => 2 Na+ [cytosol] + dehydrocholic acid [cytosol]
   Genes: SLC10A1
   Evidence: PMID 17404808, 19498215

4032. MAR10125
   ATP [cytosol] + H2O [cytosol] + tauro-hyodeoxycholic acid [cytosol] => ADP [cytosol] + H+ [cytosol] + Pi [cytosol] + tauro-hyodeoxycholic acid [extracellular]
   Genes: ABCB11 or ABCC3
   Evidence: PMID 17404808, 19498215

4033. MAR10127
   2 Na+ [extracellular] + tauro-hyodeoxycholic acid [extracellular] => 2 Na+ [cytosol] + tauro-hyodeoxycholic acid [cytosol]
   Genes: SLC10A1
   Evidence: PMID 17404808, 19498215

Boundary reactions, extracellular, both ways: lathosterol.

Subsystem: Transport reactions